Pentose and glucuronate interconversions in Mediterraneibacter gnavus
Subsystem of 33038.0 (lanl/friendlyNets), a genome-scale metabolic model of Mediterraneibacter gnavus. It holds 20 reactions and 23 genes.
The model file names no subsystems; reactions are grouped by the subsystem or pathway that their identifiers have in BiGG, VMH, KEGG or MetaCyc, so a group may be only a fragment of its pathway.

- 2 NAD + H2O + UDP-glucose ⇌ 2 NADH + UDPglucuronate + 3 H+ in the cytosol. UDP-glucose:NAD+ 6-oxidoreductase (EC 1.1.1.22), encoded by QRT30373.1 or QRT30368.1.
- D-Lyxulose + ATP → D-Xylulose5-phosphate + ADP + H+ in the cytosol. ATP:D-xylulose 5-phosphotransferase (EC 2.7.1.17), encoded by QRT30833.1 or QRT30717.1 or QRT30152.1 or QRT30822.1.
- L-ribulose-5-phosphate ⇌ D-Xylulose5-phosphate in the cytosol. L-ribulose-5-phosphate 4-epimerase (EC 5.1.3.4), encoded by QRT31792.1.
- D-Ribulose + ATP → D-Ribulose5-phosphate + ADP + H+ in the cytosol. ATP:D-ribulose 5-phosphotransferase (EC 2.7.1.16, 2.7.1.47), encoded by QRT29627.1.
- 5-Dehydro-4-deoxy-D-glucuronate ⇌ 2,5-Diketo-3-deoxy-D-gluconate in the cytosol. 5-Dehydro-4-deoxy-D-glucuronate ketol-isomerase (EC 5.3.1.17), encoded by QRT30785.1.
- 2-keto-3-deoxygluconate + NAD ⇌ NADH + H+ + 2,5-Diketo-3-deoxy-D-gluconate in the cytosol. 2-Dehydro-3-deoxy-D-gluconate:NAD+ 5-oxidoreductase (EC 1.1.1.125, 1.1.1.127), encoded by QRT30786.1.
- 3-Dehydro-L-gulonate + NADP ⇌ 2,3-Dioxo-L-gulonate + NADPH + H+ in the cytosol. 3-Dehydro-L-gulonate:NADP+ 2-oxidoreductase (EC 1.1.1.130), encoded by QRT29232.1.
- NAD + 3-Dehydro-L-gulonate ⇌ NADH + H+ + 2,3-Dioxo-L-gulonate in the cytosol. 3-Dehydro-L-gulonate:NAD+ 2-oxidoreductase (EC 1.1.1.130), encoded by QRT29232.1.
- D-Galacturonate ⇌ D-Tagaturonate in the cytosol. D-Galacturonate aldose-ketose-isomerase (EC 5.3.1.12), encoded by QRT31273.1 or QRT30827.1 or QRT30333.1.
- D-Altronate + NAD ⇌ NADH + H+ + D-Tagaturonate in the cytosol. D-Altronate:NAD+ 3-oxidoreductase (EC 1.1.1.58), encoded by QRT31271.1.
- galacturonate ⇌ D-Tagaturonate in the cytosol. D-Galacturonate aldose-ketose-isomerase (EC 5.3.1.12), encoded by QRT31273.1 or QRT30827.1 or QRT30333.1.
- L-Ribulose + ATP → ADP + H+ + L-ribulose-5-phosphate in the cytosol. ATP:L-ribulose 5-phosphotransferase (EC 2.7.1.16), encoded by QRT29627.1.
- L-ribulose-5-phosphate ⇌ L-Xylulose 5-phosphate in the cytosol. L-ribulose-5-phosphate 3-epimerase (EC 5.-.-.-, 5.1.3.1, 5.1.3.22), encoded by QRT29648.1.
- L-Lyxulose + ATP → L-Xylulose 1-phosphate + ADP + H+ in the cytosol. ATP:L-xylulose 1-phosphotransferase (EC 2.7.1.5), encoded by QRT30793.1.
- D-Altronate → H2O + 2-keto-3-deoxygluconate in the cytosol. D-altronate hydro-lyase (2-dehydro-3-deoxy-D-gluconate-forming) (EC 4.2.1.7), encoded by QRT31272.1.
- D-Mannonate + NAD ⇌ D-Fructuronate + NADH + H+ in the cytosol. D-Mannonate:NAD+ 5-oxidoreductase (EC 1.1.1.57), encoded by QRT30826.1.
- Glucuronate ⇌ D-Fructuronate in the cytosol. D-glucuronate aldose-ketose-isomerase (EC 5.3.1.12), encoded by QRT31273.1 or QRT30827.1 or QRT30333.1.
- L-Lyxitol + NADP ⇌ NADPH + H+ + L-Arabinose in the cytosol. L-Arabitol:NADP+ 1-oxidoreductase (EC 1.1.1.21), encoded by QRT31367.1.
- D-Mannonate → H2O + 2-keto-3-deoxygluconate in the cytosol. D-mannonate hydro-lyase (EC 4.2.1.8), encoded by QRT30825.1 or QRT29227.1.
- L-Lyxulose ⇌ L-Lyxose in the cytosol. L-lyxose aldose-ketose-isomerase (EC 5.3.1.-), encoded by QRT30794.1.

Genes: QRT30373.1, QRT30368.1, QRT30833.1, QRT30717.1, QRT30152.1, QRT30822.1, QRT31792.1, QRT29627.1, QRT30785.1, QRT29232.1, QRT30786.1, QRT31273.1, QRT30827.1, QRT30333.1, QRT31271.1, QRT30793.1, QRT29648.1, QRT31272.1, QRT30826.1, QRT31367.1, QRT30825.1, QRT29227.1, QRT30794.1